Glyoxylate and dicarboxylate metabolism - Mycoplasmoides pneumoniae M129
KEGG pathway mpn00630
Organism: Mycoplasmoides pneumoniae M129 (Prokaryotes > Bacteria > Mycoplasmatota > Mycoplasmoides)
Projected from a reference pathway through KEGG orthologs, so not all of it need apply to this organism.
Class: Metabolism > Carbohydrate metabolism

Reactions
Glycine => L-Serine. 5,10-Methylenetetrahydrofolate + Glycine + H2O <=> Tetrahydrofolate + L-Serine (R00945, EC 2.1.2.1). Catalysed by glycine hydroxymethyltransferase: glyA (MPN_576).
Glycine => Ammonia. Glycine + Tetrahydrofolate + NAD+ <=> 5,10-Methylenetetrahydrofolate + Ammonia + CO2 + NADH + H+ (R01221, EC 1.4.1.27). Catalysed by dihydrolipoyl dehydrogenase: pdhD (MPN_390).
